AGORA 1.03 Pseudomonas nitroreducens HBP1: Alanine and aspartate metabolism
Organism: Pseudomonas nitroreducens HBP1
11 reactions and 36 genes.

1. Alanine Racemase (ALAR), EC 5.1.1.1
   L-alanine <=> D-alanine  (cytosol)
   Genes: (g.214879.CDS.5825 or g.214879.CDS.471) or (g.214879.CDS.4351 or g.214879.CDS.6722)

2. D-alanine--D-alanine ligase (EC 6.3.2.4) (ALAALA)
   2 D-alanine + ATP => ADP + D-Alanyl-D-alanine + H+ + phosphate  (cytosol)
   Genes: unknown gene

3. D-Amino acid dehydrogenase (DAAD), EC 1.4.99.1
   D-alanine + FAD + H2O => FADH2 + Ammonium + pyruvate  (cytosol)
   Genes: g.214879.CDS.167 or g.214879.CDS.5504 or g.214879.CDS.2230

4. ala-L[c]:3-oxopropanoate aminotransferase (L_ALAOPAT)
   2-methyl-3-oxopropanoate + L-alanine <=> (S)-3-aminoisobutyric acid + pyruvate  (cytosol)
   Genes: g.214879.CDS.6910 or g.214879.CDS.6377 or g.214879.CDS.6202 or g.214879.CDS.349 or g.214879.CDS.2660 or g.214879.CDS.678

5. N-Acetyl-L-Aspartate Amidohydrolase (NACASPAH), EC 3.5.1.14, 3.5.1.15
   N-acetyl-L-aspartate(2-) + H2O => acetate + L-aspartate(1-)  (cytosol)
   Genes: g.214879.CDS.5611

6. Argininosuccinate Synthase (ARGSS), EC 6.3.4.5
   L-aspartate(1-) + ATP + L-citrulline => AMP + N(omega)-(L-Arginino)succinate + H+ + Diphosphate  (cytosol)
   Genes: g.214879.CDS.4040

7. Argininosuccinate Lyase (ARGSL), EC 4.3.2.1
   N(omega)-(L-Arginino)succinate <=> L-argininium(1+) + Fumarate  (cytosol)
   Genes: g.214879.CDS.5330

8. Asparagine Synthase (Glutamine-Hydrolysing) (ASNS1), EC 6.3.5.4
   L-aspartate(1-) + ATP + L-glutamine + H2O => AMP + L-asparagine + L-glutamate(1-) + H+ + Diphosphate  (cytosol)
   Genes: g.214879.CDS.5803

9. L-Asparagine Amidohydrolase / Cyanoamino Acid Metabolism / Nitrogen Metabolism Ec:3.5.1.1 Ec:3.5.1.38 (r0127)
   L-asparagine + H2O => L-aspartate(1-) + Ammonium  (cytosol)
   Genes: g.214879.CDS.6165

10. L-aspartase (ASPT), EC 4.3.1.1
   L-aspartate(1-) => Fumarate + Ammonium  (cytosol)
   Genes: g.214879.CDS.6661 or g.214879.CDS.1300

11. Aspartate Transaminase (ASPTA), EC 2.6.1.1
   2-Oxoglutarate + L-aspartate(1-) <=> L-glutamate(1-) + Oxaloacetate  (cytosol)
   Genes: g.214879.CDS.860 or g.214879.CDS.25 or g.214879.CDS.3465 or g.214879.CDS.4251 or g.214879.CDS.3161 or g.214879.CDS.6003 or g.214879.CDS.460 or g.214879.CDS.2061 or g.214879.CDS.5993 or g.214879.CDS.6579 or g.214879.CDS.3906 or g.214879.CDS.803 or g.214879.CDS.6608 or g.214879.CDS.4151 or g.214879.CDS.1735 or g.214879.CDS.7131